Citric acid cycle in Lactobacillus paracasei LC2W
Subsystem of AGORA2 Lactobacillus paracasei LC2W, a genome-scale metabolic model of Lactobacillus paracasei LC2W, version 2.01. It holds 9 reactions and 9 genes.
Reactions are grouped by the subsystem they have in other AGORA2 strains.

reaction | equation | compartment | EC | gene rule | PMID
SUCD1: succinate dehydrogenase | FAD + Succinate <=> FADH2 + Fumarate | cytoplasm | 1.3.5.2 | LC2W_RS01700 | -
FUM: Fumarase | Fumarate + H2O <=> L-malate | cytoplasm | 4.2.1.2 | 999378.3.2508_36.peg | -
ME1: malic enzyme (NAD) | L-malate + NAD+ => CO2 + NADH + Pyruvate | cytoplasm | 1.1.1.38 | LC2W_RS03980 or WP_003569265.1 | -
ACONT: Aconitase | Citrate <=> Isocitrate | cytoplasm | 4.2.1.3 | - | -
ICDHyr: isocitrate dehydrogenase (NADP) | Isocitrate + NADP+ <=> 2-Oxoglutarate + CO2 + NADPH | cytoplasm | 1.1.1.42 | - | -
CITL: Citrate Lyase | Citrate => Acetate + Oxaloacetate | cytoplasm | 4.1.3.6 | LC2W_RS09860 or LC2W_RS09855 or LC2W_RS09865 | -
CS: citrate synthase | Acetyl-CoA + H2O + Oxaloacetate => Citrate + CoA + H+ | cytoplasm | 2.3.3.1, 2.3.3.16, 2.3.3.3 | - | -
OAACLi: ITP oxaloacetate carboxy lyase adding ITP phosphoenolpyruvate forming, irreversible | ITP(3-) + Oxaloacetate => CO2 + IDP(3-) + Phosphoenolpyruvate | cytoplasm | - | LC2W_RS08720 | -
PPCK: phosphoenolpyruvate carboxykinase | ATP + Oxaloacetate => ADP + CO2 + Phosphoenolpyruvate | cytoplasm | 4.1.1.49 | 999378.3.1960_20.peg | -